Trehalose Biosynthesis I (SMP0691134)

Organism: Bacillus subtilis
Category: Metabolite Pathway / Metabolic
Propagated by homology from SMP0002100

Summary
Trehalose is a disaccharide made of two glucose molecules that can be used as a store of energy, as well as water retention and protection from freezing at low temperatures. In this pathway, glucose-6-phosphate from the galactose metabolism pathway combines with uridine diphosphate glucose to form alpha,alpha-trehalose 6-phosphate, as well as uridine 5’-diphosphate and a hydrogen ion as byroducts in a reaction catalyzed by alpha,alpha-trehalose-phosphate synthase [UDP-forming]. Following this, alpha,alpha-trehalose 6-phosphate is converted to alpha,alpha-trehalose following the hydrolytic cleavage of its phosphate group by trehalose-phosphate phosphatase. Alpha,alpha-trehalose can then function as energy stores until it is broken down as a part of the trehalose degradation pathway when needed.